One subsystem of B_producta (DriesClose/Validation-PaRMMoSaHN), a genome-scale metabolic model of an organism or community that the file does not name: 3 reactions and 1 gene.

reaction | equation | compartment | EC | gene rule | PMID
5,10-methylenetetrahydrofolate:NADP+ oxidoreductase | NADP + 5-10-Methylenetetrahydrofolate <-> NADPH + 5-10-Methenyltetrahydrofolate | cytosol | 1.5.1.5 | OCPOBL_05590 | -
5,10-Methenyltetrahydrofolate 5-hydrolase(decyclizing) | H2O + 5-10-Methenyltetrahydrofolate <-> H+ + 10-Formyltetrahydrofolate | cytosol | 3.5.4.9 | OCPOBL_05590 | -
10-Formyltetrahydrofolate amidohydrolase | H2O + 10-Formyltetrahydrofolate -> H+ + Formate + Tetrahydrofolate | cytosol | 3.5.1.10 | - | -

Subsystem: formaldehyde oxidation VII (THF pathway)